One subsystem of AGORA2 Streptococcus dysgalactiae subsp dysgalactiae ATCC 27957, a genome-scale metabolic model of Streptococcus dysgalactiae subsp dysgalactiae ATCC 27957, version 2.01: 72 reactions and 37 genes.

reaction | equation | compartment | EC | gene rule | PMID
2,3-Cyclic UMP 3-nucleotidohydrolase | 2,3-cyclic UMP(1-) + H2O → 3-UMP(2-) + H+ | cytosol | 3.1.4.16 | g.2862.peg.1635 or g.2862.peg.1719 | -
2,3-Cyclic CMP 3-nucleotidohydrolase | 2,3-Cyclic CMP + H2O → 3-cmp + H+ | cytosol | 3.1.4.16 | g.2862.peg.1635 or g.2862.peg.1719 | -
2,3-Cyclic AMP 3-nucleotidohydrolase | 2,3-Cyclic AMP + H2O → 3-AMP(2-) + H+ | cytosol | 3.1.4.16 | g.2862.peg.1719 or g.2862.peg.1635 | -
2,3-Cyclic GMP 3-nucleotidohydrolase | 2,3-Cyclic GMP + H2O → 3-GMP + H+ | cytosol | 3.1.4.16 | g.2862.peg.1635 or g.2862.peg.1719 | -
deoxycytidine kinase | ATP + Deoxycytidine ⇌ ADP + dCMP + H+ | cytosol | 2.7.1.74 | - | -
Cytidylate Kinase (dCMP) | ATP + dCMP ⇌ ADP + dCDP | cytosol | 2.7.4.13, 2.7.4.14, 2.7.4.25 | g.2862.peg.1350 | -
adenylate kinase (dCTP) | AMP + dCTP ⇌ ADP + dCDP | cytosol | - | 663952.3.73_17.peg | -
Nucleoside-Diphosphate Kinase (ATP:dCDP) | ATP + dCDP ⇌ ADP + dCTP | cytosol | 2.7.4.6 | g.2862.peg.917 | -
Adenylate Kinase | AMP + ATP ⇌ 2 ADP | cytosol | 2.7.4.3 | 663952.3.73_17.peg | -
Adentylate Kinase (GTP) | AMP + GTP ⇌ ADP + GDP | cytosol | 2.7.4.10, 2.7.4.4 | 663952.3.73_17.peg | -
Adenylate Cyclase | ATP → 3,5-cyclic AMP(1-) + Diphosphate | cytosol | 4.6.1.1 | g.2862.peg.2005 or g.2862.peg.2005 | -
ADPribose Diphosphatase | ADPribose + H2O → AMP + 2 H+ + alpha-D-Ribose 5-phosphate | cytosol | 3.6.1.13 | g.2862.peg.1513 | -
3, 5-Bisphosphate Nucleotidase | H2O + adenosine 3,5-bismonophosphate(4-) → AMP + phosphate | cytosol | 3.1.3.7, 3.1.3.97 | - | -
ATPcytidine 5-Phosphotransferase | ATP + Cytidine → ADP + CMP + H+ | cytosol | 2.7.1.213, 2.7.1.48 | g.2862.peg.883 | -
cytidine kinase (GTP) | Cytidine + GTP → CMP + GDP + H+ | cytosol | 2.7.1.213, 2.7.1.48 | g.2862.peg.883 | -
Cytidylate Kinase (CMP) | ATP + CMP ⇌ ADP + CDP | cytosol | 2.7.4.14, 2.7.4.25 | g.2862.peg.1350 | -
adenylate kinase (CTP) | AMP + CTP ⇌ ADP + CDP | cytosol | - | 663952.3.73_17.peg | -
Nucleoside-Diphosphate Kinase (ATP:CDP) | ATP + CDP ⇌ ADP + CTP | cytosol | 2.7.4.6 | g.2862.peg.917 | -
ribonucleoside-triphosphate reductase (CTP) | CTP + Reduced thioredoxin → dCTP + H2O + Oxidized thioredoxin | cytosol | 1.17.4.2 | g.2862.peg.1170 | -
Ribonucleoside-Diphosphate Reductase (CDP) | CDP + Reduced thioredoxin → dCDP + H2O + Oxidized thioredoxin | cytosol | 1.17.4.1 | (g.2862.peg.808 or g.2862.peg.1497) and (g.2862.peg.77 or g.2862.peg.1780) and (g.2862.peg.1658 or g.2862.peg.1727) | -
Deoxyuridine Kinase (ATP:Deoxyuridine) | ATP + Deoxyuridine → ADP + dUMP + H+ | cytosol | 2.7.1.145, 2.7.1.21 | g.2862.peg.2073 | -
Thymidylate Synthase | dUMP + 5,10-Methylenetetrahydrofolate → 7,8-Dihydrofolate + dTMP | cytosol | 2.1.1.45 | 663952.3.838_20.peg | -
DTMP Kinase | ATP + dTMP → ADP + dTDP | cytosol | 2.7.4.12, 2.7.4.13, 2.7.4.9 | g.2862.peg.1611 | -
adenylate kinase (dTTP) | AMP + dTTP ⇌ ADP + dTDP | cytosol | - | 663952.3.73_17.peg | -
Nucleoside-Diphosphate Kinase (ATP:dTDP) | ATP + dTDP ⇌ ADP + dTTP | cytosol | 2.7.4.6 | g.2862.peg.917 | -
ATP:dUMP Phosphotransferase | ATP + dUMP ⇌ ADP + dUDP | cytosol | 3.2.1.18 | g.2862.peg.273 | -
adenylate kinase (dUTP) | AMP + dUTP ⇌ ADP + dUDP | cytosol | - | 663952.3.73_17.peg | -
Nucleoside-Diphosphate Kinase (ATP:dUDP) | ATP + dUDP ⇌ ADP + dUTP | cytosol | 2.7.4.6 | g.2862.peg.917 | -
Deoxyuridine Phosphorylase | Deoxyuridine + phosphate ⇌ 2-Deoxy-D-ribose 1-phosphate + uracil | cytosol | 2.4.2.1, 2.4.2.2, 2.4.2.3, 2.4.2.4 | (g.2862.peg.974 or g.2862.peg.640) or g.2862.peg.517 | -
Inosine hydrolase | H2O + Inosine → Hypoxanthine + D-ribose | cytosol | 3.2.2.8 | g.2862.peg.1992 | -
Nucleoside-Diphosphate Kinase (ATP:GDP) | ATP + GDP ⇌ ADP + GTP | cytosol | 2.7.4.6 | g.2862.peg.917 | -
Nucleoside-Diphosphate Kinase (ATP:UDP) | ATP + UDP ⇌ ADP + UTP | cytosol | 2.7.4.6 | 663952.3.1221_16.peg | -
CTP Synthase (NH3) | ATP + Ammonium + UTP → ADP + CTP + 2 H+ + phosphate | cytosol | 6.3.4.2 | g.2862.peg.1156 | -
UTPcytidine 5-phosphotransferase | Cytidine + UTP → CMP + H+ + UDP | cytosol | 2.7.1.48 | g.2862.peg.883 | -
ribonucleoside-triphosphate reductase (UTP) | Reduced thioredoxin + UTP → dUTP + H2O + Oxidized thioredoxin | cytosol | 1.17.4.2 | g.2862.peg.1170 | -
Uridine triphosphate:AMP phosphotransferase | AMP + UTP ⇌ ADP + UDP | cytosol | 2.7.4.10 | 663952.3.73_17.peg | -
5-Nucleotidase (AMP) | AMP + H2O → Adenosine + phosphate | cytosol | 3.1.3.5 | g.2862.peg.2202 | -
Adenosine Kinase | Adenosine + ATP → ADP + AMP + H+ | cytosol | 2.7.1.20, 2.7.1.74 | g.2862.peg.1911 | -
Purine-Nucleoside Phosphorylase (Adenosine) | Adenosine + phosphate ⇌ Adenine + alpha-D-Ribose 1-phosphate | cytosol | 2.4.2.1 | g.2862.peg.640 or g.2862.peg.974 | -
Purine-Nucleoside Phosphorylase (Xanthosine) | phosphate + xanthosine ⇌ alpha-D-Ribose 1-phosphate + Xanthine | cytosol | 2.4.2.-, 2.4.2.1 | g.2862.peg.640 or g.2862.peg.974 | -
Ribonucleoside-Diphosphate Reductase (ADP) | ADP + Reduced thioredoxin → dADP + H2O + Oxidized thioredoxin | cytosol | 1.17.4.1 | (g.2862.peg.1727 or g.2862.peg.1658) and (g.2862.peg.77 or g.2862.peg.1780) and (g.2862.peg.1497 or g.2862.peg.808) | -
adenylate kinase (dATP) | AMP + dATP ⇌ ADP + dADP | cytosol | - | 663952.3.73_17.peg | -
guanylate kinase (GMPdATP) | dATP + GMP ⇌ dADP + GDP | cytosol | 2.7.4.8 | g.2862.peg.273 | -
Nucleoside-Diphosphate Kinase (ATP:dADP) | ATP + dADP ⇌ ADP + dATP | cytosol | 2.7.4.6 | g.2862.peg.917 | -
ATP:AMP Phosphotransferase Ec:2.7.4.11 | ATP + dAMP(2-) ⇌ ADP + dADP | cytosol | 2.7.4.11 | g.2862.peg.1947 or g.2862.peg.1097 | -
Ribonucleoside-Diphosphate Reductase (GDP) | GDP + Reduced thioredoxin → dGDP + H2O + Oxidized thioredoxin | cytosol | 1.17.4.1 | (g.2862.peg.1658 or g.2862.peg.1727) and (g.2862.peg.77 or g.2862.peg.1780) and (g.2862.peg.1497 or g.2862.peg.808) | -
adenylate kinase (dGTP) | AMP + dGTP ⇌ ADP + dGDP | cytosol | - | 663952.3.73_17.peg | -
Deoxyguanylate Kinase (dGMP:ATP) | ATP + dGMP ⇌ ADP + dGDP | cytosol | 2.7.4.12, 2.7.4.13, 2.7.4.8 | g.2862.peg.273 or g.2862.peg.273 | -
Nucleoside-Diphosphate Kinase (ATP:dGDP) | ATP + dGDP ⇌ ADP + dGTP | cytosol | 2.7.4.6 | g.2862.peg.917 | -
Nucleoside triphosphate tripolyhydrolase | dGTP + H2O → Deoxyguanosine + triphosphate(5-) | cytosol | 3.1.5.1 | g.2862.peg.1519 | -
ATP:Deoxyguanosine 5-Phosphotransferase | ATP + Deoxyguanosine → ADP + dGMP + H+ | cytosol | 2.7.1.113 | (g.2862.peg.449 and g.2862.peg.449) or g.2862.peg.449 | -
5-Nucleotidase (dGMP) | dGMP + H2O → Deoxyguanosine + phosphate | cytosol | 3.1.3.5, 3.1.3.89 | g.2862.peg.2202 | -
adenylate kinase (Inorganic triphosphate) | AMP + triphosphate(5-) ⇌ ADP + Diphosphate | cytosol | 2.7.4.3 | g.2862.peg.1947 | -
Ribonucleoside-Diphosphate Reductase (UDP) | Reduced thioredoxin + UDP → dUDP + H2O + Oxidized thioredoxin | cytosol | 1.17.4.1 | (g.2862.peg.1658 or g.2862.peg.1727) and (g.2862.peg.77 or g.2862.peg.1780) and (g.2862.peg.1497 or g.2862.peg.808) | -
ribonucleoside-triphosphate reductase (ATP) | ATP + Reduced thioredoxin → dATP + H2O + Oxidized thioredoxin | cytosol | 1.17.4.2 | g.2862.peg.1170 | -
ribonucleoside-triphosphate reductase (GTP) | GTP + Reduced thioredoxin → dGTP + H2O + Oxidized thioredoxin | cytosol | 1.17.4.2 | g.2862.peg.1170 | -
Thymidine Kinase (ATP:Thymidine) | ATP + Thymidine → ADP + dTMP + H+ | cytosol | 2.7.1.145, 2.7.1.21 | g.2862.peg.2073 | -
UMP Kinase | ATP + UMP ⇌ ADP + UDP | cytosol | 2.7.4.14, 2.7.4.22, 2.7.4.4 | 663952.3.peg.502 | -
Adenylosuccinate Synthase | L-aspartate + GTP + IMP → N6-(1,2-Dicarboxyethyl)-AMP + GDP + 2 H+ + phosphate | cytosol | 6.3.4.4 | 663952.3.183.peg | -
ITPcytidine 5-phosphotransferase | Cytidine + ITP(3-) → CMP + H+ + IDP(3-) | cytosol | 2.7.4.14 | g.2862.peg.1350 | -
Nucleoside-Diphosphate Kinase (ATP:IDP) | ATP + IDP(3-) ⇌ ADP + ITP(3-) | cytosol | 2.7.4.6 | g.2862.peg.917 | -
Deoxyadenosine Deaminase | 2-deoxyadenosine + H2O + H+ → Deoxyinosine + Ammonium | cytosol | 3.5.4.4 | g.2862.peg.1269 | -
Deoxyadenosine Kinase | ATP + 2-deoxyadenosine → ADP + dAMP(2-) + H+ | cytosol | 2.7.1.145, 2.7.1.74, 2.7.1.76 | g.2862.peg.449 and g.2862.peg.449 | -
5-Nucleotidase (dAMP) | dAMP(2-) + H2O → 2-deoxyadenosine + phosphate | cytosol | 3.1.3.5, 3.1.3.89 | g.2862.peg.2202 | -
Guanylate Kinase (GMP:ATP) | ATP + GMP ⇌ ADP + GDP | cytosol | 2.7.4.8 | g.2862.peg.273 or g.2862.peg.273 | -
GMP Reductase | GMP + 2 H+ + NADPH → IMP + NADP+ + Ammonium | cytosol | 1.7.1.7 | 663952.3.920.peg | -
IMP Dehydrogenase | H2O + IMP + NAD+ → H+ + NADH + Xanthosine 5-phosphate | cytosol | 1.1.1.205 | 663952.3.957_19.peg | -
GMP Synthase | ATP + L-glutamine + H2O + Xanthosine 5-phosphate → AMP + L-glutamate + GMP + 2 H+ + Diphosphate | cytosol | 6.3.5.2 | 663952.3.2212_17.peg | -
5-Nucleotidase (GMP) | GMP + H2O → Guanosine + phosphate | cytosol | 3.1.3.5 | g.2862.peg.2202 | -
Guanosine ribohydrolase | Guanosine + H2O → Guanine + D-ribose | cytosol | 3.2.2.1 | g.2862.peg.1992 | -
5-Nucleotidase (XMP) | H2O + Xanthosine 5-phosphate → phosphate + xanthosine | cytosol | 3.1.3.5 | g.2862.peg.2202 | -
Xanthosine hydrolase | H2O + xanthosine → D-ribose + Xanthine | cytosol | 3.2.2.8 | g.2862.peg.1992 | -

Genes: g.2862.peg.1635, g.2862.peg.1719, 663952.3.73_17.peg, g.2862.peg.1947, g.2862.peg.2005, g.2862.peg.1911, g.2862.peg.1513, 663952.3.183.peg, g.2862.peg.1156, g.2862.peg.883, g.2862.peg.1350, g.2862.peg.1269, g.2862.peg.449, g.2862.peg.273, g.2862.peg.1611, g.2862.peg.2073, g.2862.peg.974, g.2862.peg.640, g.2862.peg.517, 663952.3.920.peg, 663952.3.2212_17.peg, g.2862.peg.1992, 663952.3.957_19.peg, g.2862.peg.917, 663952.3.1221_16.peg, g.2862.peg.2202, g.2862.peg.1519, g.2862.peg.1727, g.2862.peg.1658, g.2862.peg.77, g.2862.peg.1780, g.2862.peg.1497, g.2862.peg.808, g.2862.peg.1170, 663952.3.838_20.peg, 663952.3.peg.502, g.2862.peg.1097

Subsystem: Nucleotide interconversion